AGORA2 Escherichia coli 2780750: Ubiquinone and other terpenoid-quinone biosynthesis
Organism: Escherichia coli 2780750
28 reactions and 18 genes.

1. oxidoreductase, EC 1.14.13.-
   2-Octaprenyl-3-methyl-6-methoxy-1,4-benzoquinone + Nicotinamide adenine dinucleotide phosphate - reduced + O2 -> Water + Nicotinamide adenine dinucleotide phosphate + 2-Octaprenyl-3-methyl-5-hydroxy-6-methoxy-1,4-benzoquinone  (cytosol)
   Genes: 1116015.3.4864_16.peg or 1116015.3.783_16.peg
   MetaNetX MNXR60025

2. 3-demethylubiquinone-9 3-o-methyltransferase, EC 2.1.1.64
   S-Adenosyl-L-methionine + 2-Octaprenyl-3-methyl-5-hydroxy-6-methoxy-1,4-benzoquinone <-> S-Adenosyl-L-homocysteine + Ubiquinone-8  (cytosol)
   Genes: 1116015.3.2435_11.peg or 1116015.3.2435_11.peg
   MetaNetX MNXR85363

3. S-adenosylmethione,2-demthylmenaquinone methyltransferase (menaquinone 7)
   S-Adenosyl-L-homocysteine + Menaquinol 7 + Nicotinamide adenine dinucleotide phosphate -> 2-Demethylmenaquinone 7 + S-Adenosyl-L-methionine + Nicotinamide adenine dinucleotide phosphate - reduced  (cytosol)
   MetaNetX MNXR93929

4. 1,4-dihydroxy-2-naphthoate polyprenyltransferase, EC 2.5.1.74
   2-Demethylmenaquinone 7 + Carbon dioxide + Nicotinamide adenine dinucleotide - reduced + Diphosphate -> 1,4-Dihydroxy-2-naphthoate + all-trans-Heptaprenyl diphosphate + Nicotinamide adenine dinucleotide  (cytosol)
   MetaNetX MNXR79883

5. 1,4-dihydroxy-2-naphthoate octaprenyltransferase
   1,4-Dihydroxy-2-naphthoate + all-trans-Octaprenyl diphosphate -> 2-Demethylmenaquinone 8 + Carbon dioxide + proton + Diphosphate  (cytosol)
   Genes: 1116015.3.4251.peg

6. S-adenosylmethione:2-demthylmenaquinone methyltransferase (menaquinone 8)
   2-Demethylmenaquinone 8 + S-Adenosyl-L-methionine <-> S-Adenosyl-L-homocysteine + proton + Menaquinone 8  (cytosol)
   Genes: 1116015.3.4152.peg
   MetaNetX MNXR68360

7. 1,4-dihydroxy-2-naphthoate octaprenyltransferase, EC 2.5.1.74
   1,4-Dihydroxy-2-naphthoate + proton + all-trans-Octaprenyl diphosphate -> 2-Demethylmenaquinol 8 + Carbon dioxide + Diphosphate  (cytosol)
   MetaNetX MNXR55224

8. S-adenosylmethione:2-demthylmenaquinole methyltransferase (menaquinone 8), EC 2.1.1.163
   2-Demethylmenaquinol 8 + S-Adenosyl-L-methionine -> S-Adenosyl-L-homocysteine + proton + Menaquinol 8  (cytosol)
   MetaNetX MNXR710

9. 3-Dimethylubiquinonol 3-methyltransferase, EC 2.1.1.64
   2-Octaprenyl-3-methyl-5-hydroxy-6-methoxy-1,4-benzoquinol + S-Adenosyl-L-methionine -> S-Adenosyl-L-homocysteine + proton + Ubiquinol-8  (cytosol)
   MetaNetX MNXR1632

10. 2-octaprenyl-6-hydroxyphenol methylase, EC 2.1.1.222, 2.1.1.64
   2-Octaprenyl-6-hydroxyphenol + S-Adenosyl-L-methionine -> 2-Octaprenyl-6-methoxyphenol + S-Adenosyl-L-homocysteine + proton  (cytosol)
   Genes: 1116015.3.2435_11.peg or 1116015.3.2435_11.peg
   MetaNetX MNXR3953

11. 2-octaprenyl-6-methoxyphenol hydroxylase, EC 1.14.13.-
   2-Octaprenyl-6-methoxyphenol + O2 -> 2-Octaprenyl-6-methoxy-1,4-benzoquinone + Water  (cytosol)
   Genes: 1116015.3.3128.peg
   MetaNetX MNXR80794

12. 2-octaprenyl-6-methoxyphenol hydroxylase (anaerobic), EC 1.14.13.-
   2-Octaprenyl-6-methoxyphenol + 2 ATP + 3 Water + Nicotinamide adenine dinucleotide -> 2-Octaprenyl-6-methoxy-1,4-benzoquinol + 2 ADP + 3 proton + Nicotinamide adenine dinucleotide - reduced + 2 hydrogenphosphate  (cytosol)

13. 2-Octaprenyl-6-methoxy-benzoquinol methylase, EC 2.1.1.201
   2-Octaprenyl-6-methoxy-1,4-benzoquinol + S-Adenosyl-L-methionine -> 2-Octaprenyl-3-methyl-6-methoxy- 1,4-benzoquinol + S-Adenosyl-L-homocysteine + proton  (cytosol)
   MetaNetX MNXR69584

14. 2-Octaprenyl-3-methyl-6-methoxy-1,4-benzoquinol hydroxylase (anaerobic), EC 1.14.13.-
   2-Octaprenyl-3-methyl-6-methoxy- 1,4-benzoquinol + 2 ATP + 3 Water + Nicotinamide adenine dinucleotide -> 2-Octaprenyl-3-methyl-5-hydroxy-6-methoxy-1,4-benzoquinol + 2 ADP + 3 proton + Nicotinamide adenine dinucleotide - reduced + 2 hydrogenphosphate  (cytosol)
   MetaNetX MNXR69587

15. Chorismate pyruvate lyase, EC 4.1.3.40
   chorismate -> 4-hydroxybenzoate + Pyruvate  (cytosol)
   Genes: 1116015.3.4383_1.peg
   MetaNetX MNXR1161

16. Hydroxybenzoate octaprenyltransferase, EC 2.5.1.39
   4-hydroxybenzoate + all-trans-Octaprenyl diphosphate -> 3-Octaprenyl-4-hydroxybenzoate + Diphosphate  (cytosol)
   Genes: 1116015.3.4384_4.peg
   MetaNetX MNXR55621

17. Octaprenyl-hydroxybenzoate decarboxylase, EC 4.1.1.-
   3-Octaprenyl-4-hydroxybenzoate + proton -> 2-Octaprenylphenol + Carbon dioxide  (cytosol)
   Genes: 1116015.3.4160_6.peg
   MetaNetX MNXR3978

18. R04987, EC 1.14.13.-
   2-Octaprenylphenol + proton + Nicotinamide adenine dinucleotide phosphate - reduced + O2 -> 2-Octaprenyl-6-hydroxyphenol + Water + Nicotinamide adenine dinucleotide phosphate  (cytosol)
   Genes: 1116015.3.3127.peg
   MetaNetX MNXR15867

19. 2-Octaprenylphenol hydroxylase (anaerobic)
   2-Octaprenylphenol + 2 ATP + 3 Water + Nicotinamide adenine dinucleotide -> 2-Octaprenyl-6-hydroxyphenol + 2 ADP + 3 proton + Nicotinamide adenine dinucleotide - reduced + 2 hydrogenphosphate  (cytosol)
   MetaNetX MNXR3981

20. 2 succinyl 6 hydroxy 2 4 cyclohexadiene 1 carboxylate synthase, EC 4.2.99.20, 2.2.1.9
   2-Oxoglutarate + proton + Isochorismate <-> 2-Succinyl-6-hydroxy-2,4-cyclohexadiene-1-carboxylate + Carbon dioxide + Pyruvate  (cytosol)
   MetaNetX MNXR27537

21. O-succinylbenzoate-CoA synthase, EC 4.2.1.-
   2-Succinyl-6-hydroxy-2,4-cyclohexadiene-1-carboxylate -> Water + o-Succinylbenzoate  (cytosol)
   Genes: 1116015.3.2464.peg
   MetaNetX MNXR4945

22. o-succinylbenzoate-CoA ligase, EC 6.2.1.26
   ATP + Coenzyme A + o-Succinylbenzoate -> AMP + Diphosphate + O-Succinylbenzoyl-CoA  (cytosol)
   Genes: 1116015.3.2463.peg
   MetaNetX MNXR4944

23. 1,4-dihydroxy-2-naphthoyl-CoA synthase
   proton + O-Succinylbenzoyl-CoA -> 1,4-Dihydroxy-2-naphthoyl-CoA + Water  (cytosol)
   Genes: EC2780750_RS12500

24. 1,4-dihydroxy-2-naphthoyl-CoA hydrolase
   1,4-Dihydroxy-2-naphthoyl-CoA + Water -> Coenzyme A + 1,4-Dihydroxy-2-naphthoate + proton  (cytosol)
   Genes: 1116015.3.1806.peg

25. naphthoate synthase, EC 4.1.3.36
   O-Succinylbenzoyl-CoA -> Coenzyme A + 1,4-Dihydroxy-2-naphthoate  (cytosol)
   Genes: 1116015.3.2465.peg
   MetaNetX MNXR3857

26. isochorismate synthase, EC 5.4.99.6
   chorismate <-> Isochorismate  (cytosol)
   Genes: 1116015.3.2468.peg
   MetaNetX MNXR3070

27. 2-succinyl-5-enolpyruvyl-6-hydroxy-3-cyclohexene-1-carboxylic-acid synthase, EC 2.2.1.9
   2-Oxoglutarate + proton + Isochorismate -> 2-Succinyl-5-enolpyruvyl-6-hydroxy-3-cyclohexene-1-carboxylate + Carbon dioxide  (cytosol)
   Genes: 1116015.3.2467.peg
   MetaNetX MNXR57284

28. 2-succinyl-6-hydroxy-2,4-cyclohexadiene-1-carboxylate synthase, EC 4.2.99.20
   2-Succinyl-5-enolpyruvyl-6-hydroxy-3-cyclohexene-1-carboxylate -> 2-Succinyl-6-hydroxy-2,4-cyclohexadiene-1-carboxylate + Pyruvate  (cytosol)
   Genes: 1116015.3.2466.peg
   MetaNetX MNXR57288

Genes: 1116015.3.4864_16.peg, 1116015.3.783_16.peg, 1116015.3.3128.peg, 1116015.3.4152.peg, 1116015.3.4383_1.peg, 1116015.3.4251.peg, EC2780750_RS12500, 1116015.3.2435_11.peg, 1116015.3.4384_4.peg, 1116015.3.2468.peg, 1116015.3.1806.peg, 1116015.3.3127.peg, 1116015.3.2465.peg, 1116015.3.4160_6.peg, 1116015.3.2467.peg, 1116015.3.2466.peg, 1116015.3.2463.peg, 1116015.3.2464.peg